One subsystem of iJV803_M_album_BG8_GEM (juanvillada/iJV803), a genome-scale metabolic model of an organism or community that the file does not name: 10 reactions and 8 genes.
The model file names no subsystems; reactions are grouped by the subsystem or pathway that their identifiers have in BiGG, VMH, KEGG or MetaCyc, so a group may be only a fragment of its pathway.

1. Serine-phosphoethanolamine ethanolaminephosphohydrolase, EC 3.1.4.13
   H2O-e + Serine-phosphoethanolamine-c ⇌ H-e + L-Serine-c + Phosphoethanolamine-c  (cytosol)
   Genes: Malb_4142

2. sn-Glycerol-3-phosphate:NADP+ 2-oxidoreductase, EC 1.1.1.94
   NADP-c + Glycerol-3-phosphate-c ⇌ H-e + NADPH-c + Glycerone-phosphate-c  (cytosol)
   Genes: Malb_1752 or Malb_1752

3. sn-Glycerol-3-phosphate:NAD+ 2-oxidoreductase, EC 1.1.1.8, 1.1.1.94
   NAD-c + Glycerol-3-phosphate-c ⇌ H-e + NADH-c + Glycerone-phosphate-c  (cytosol)
   Genes: Malb_1752 or Malb_1752

4. Acyl-CoA:glycerone-phosphate O-acyltransferase, EC 2.3.1.42
   Glycerone-phosphate-c + Acyl-CoA-c ⇌ CoA-c + Acylglycerone-phosphate-c  (cytosol)
   Genes: Malb_2701

5. sn-Glycerol-3-phosphate:(acceptor) 2-oxidoreductase, EC 1.1.5.3, 1.1.99.5
   H-e + Glycerol-3-phosphate-c + FAD-c ⇌ FADH2-c + Glycerone-phosphate-c  (cytosol)
   Genes: Malb_725

6. CTP:ethanolamine-phosphate cytidylyltransferase, EC 2.7.7.14
   CTP-c + Phosphoethanolamine-c ⇌ PPi-e + CDPethanolamine-c  (cytosol)
   Genes: Malb_1046

7. sn-Glycero-3-phosphocholine glycerophosphohydrolase, EC 3.1.4.2, 3.1.4.46
   H2O-e + Glycerophosphocholine-c → H-e + Glycerol-3-phosphate-c + Choline-c  (cytosol)
   Genes: Malb_3268

8. Phosphatidylcholine:sterol O-acyltransferase, EC 2.3.1.43
   Sterol-c + Lecithin-c ⇌ 2-Lysolecithin-c + Steryl-ester-c  (cytosol)
   Genes: Malb_438

9. sn-Glycero-3-phosphoethanolamine glycerophosphohydrolase, EC 3.1.4.2, 3.1.4.46
   H2O-e + Glycerophosphoethanolamine-c → H-e + Glycerol-3-phosphate-c + Aminoethanol-c  (cytosol)
   Genes: Malb_3268

10. Ethanolamine ammonia-lyase, EC 4.3.1.7
   Aminoethanol-c → NH3-e + Acetaldehyde-c  (cytosol)
   Genes: Malb_1604

Genes: Malb_1604, Malb_1752, Malb_4142, Malb_3268, Malb_438, Malb_1046, Malb_2701, Malb_725

Subsystem: Glycerophospholipid metabolism